Pathway: Pyrimidine metabolism - Sphingobium sp. MI1205
KEGG pathway spmi00240
Organism: Sphingobium sp. MI1205 (Prokaryotes > Bacteria > Alphaproteobacteria > Sphingobium)
The steps and any description are KEGG's general ones. This genome's genes are matched to them by orthology.
Class: Metabolism > Nucleotide metabolism

## Pyrimidine deoxyribonucleotide biosynthesis, UDP => dTTP (module M00938, complete in this genome)
(1) UDP => dUDP. dUDP + Thioredoxin disulfide + H2O <=> Thioredoxin + UDP (R02018, EC 1.17.4.1). Catalysed by ribonucleoside-diphosphate reductase alpha chain: K663_02635; ribonucleoside-diphosphate reductase beta chain: nrdF (K663_02645).
(2) dUDP <=> dUTP. ATP + dUDP <=> ADP + dUTP (R02331, EC 2.7.4.6). Catalysed by nucleoside-diphosphate kinase: K663_04250.
(3) dUTP => dUMP. dUTP + H2O <=> dUMP + Diphosphate (R02100, EC 3.6.1.23). Catalysed by dUTP diphosphatase: K663_14340.
(4) dUMP => dTMP. dUMP + 5,10-Methylenetetrahydrofolate <=> Dihydrofolate + dTMP (R02101, EC 2.1.1.45). Catalysed by thymidylate synthase: K663_11040.
(5) dTMP => dTDP. ATP + dTMP <=> ADP + dTDP (R02094, EC 2.7.4.9). Catalysed by dTMP kinase: K663_07585.
(6) dTDP <=> dTTP. ATP + dTDP <=> ADP + dTTP (R02093, EC 2.7.4.6). Catalysed by nucleoside-diphosphate kinase: K663_04250.

## Pyrimidine ribonucleotide biosynthesis, UMP => UDP/UTP,CDP/CTP (module M00052, complete in this genome)
(1) UMP <=> UDP. ATP + UMP <=> ADP + UDP (R00158, EC 2.7.4.22). Catalysed by uridylate kinase: pyrH (K663_05420).
(2) UDP <=> UTP. ATP + UDP <=> ADP + UTP (R00156, EC 2.7.4.6). Catalysed by nucleoside-diphosphate kinase: K663_04250.
(3) UTP => CTP. ATP + UTP + Ammonia <=> ADP + Orthophosphate + CTP (R00571, EC 6.3.4.2). Catalysed by CTP synthase: pyrG (K663_05640). Alternatively: ATP + UTP + L-Glutamine + H2O <=> ADP + Orthophosphate + CTP + L-Glutamate (R00573, EC 6.3.4.2). Catalysed by CTP synthase: pyrG.
(4) CTP <=> CDP. ATP + CDP <=> ADP + CTP (R00570, EC 2.7.4.6). Catalysed by nucleoside-diphosphate kinase: K663_04250.

## Deoxyribonucleotide biosynthesis, ADP/GDP/CDP/UDP => dATP/dGTP/dCTP/dUTP (module M00053, complete in this genome)
(1) ADP => dADP. dADP + Thioredoxin disulfide + H2O <=> Thioredoxin + ADP (R02017, EC 1.17.4.1). Catalysed by ribonucleoside-diphosphate reductase alpha chain: K663_02635; ribonucleoside-diphosphate reductase beta chain: nrdF.
(2) dADP => dATP. ATP + dADP <=> ADP + dATP (R01137, EC 2.7.4.6). Catalysed by nucleoside-diphosphate kinase: K663_04250.
(3) New starting compound: GDP => dGDP. dGDP + Thioredoxin disulfide + H2O <=> GDP + Thioredoxin (R02019, EC 1.17.4.1). Catalysed by ribonucleoside-diphosphate reductase alpha chain: K663_02635; ribonucleoside-diphosphate reductase beta chain: nrdF.
(4) dGDP => dGTP. ATP + dGDP <=> ADP + dGTP (R01857, EC 2.7.4.6). Catalysed by nucleoside-diphosphate kinase: K663_04250.
(5) New starting compound: CDP => dCDP. dCDP + Thioredoxin disulfide + H2O <=> Thioredoxin + CDP (R02024, EC 1.17.4.1). Catalysed by ribonucleoside-diphosphate reductase alpha chain: K663_02635; ribonucleoside-diphosphate reductase beta chain: nrdF.
(6) dCDP <=> dCTP. ATP + dCDP <=> ADP + dCTP (R02326, EC 2.7.4.6). Catalysed by nucleoside-diphosphate kinase: K663_04250.
(7) New starting compound: UDP => dUDP. Reaction R02018 (K663_02635, nrdF), as in step 1 of module M00938.
(8) dUDP <=> dUTP. Reaction R02331 (K663_04250), as in step 2 of module M00938.

## De novo pyrimidine biosynthesis, glutamine (+ PRPP) => UMP (module M00051, partly present)
(1) L-Glutamine => Carbamoyl phosphate. 2 ATP + L-Glutamine + HCO3- + H2O <=> 2 ADP + Orthophosphate + L-Glutamate + Carbamoyl phosphate (R00575, EC 6.3.5.5). Catalysed by carbamoyl-phosphate synthase large subunit: carB (K663_06875), K663_14440; carbamoyl-phosphate synthase small subunit: K663_06865.
(2) Carbamoyl phosphate => N-Carbamoyl-L-aspartate. Carbamoyl phosphate + L-Aspartate <=> Orthophosphate + N-Carbamoyl-L-aspartate (R01397, EC 2.1.3.2). Catalysed by aspartate carbamoyltransferase catalytic subunit: pyrB (K663_11835).
(3) N-Carbamoyl-L-aspartate <=> (S)-Dihydroorotate. (S)-Dihydroorotate + H2O <=> N-Carbamoyl-L-aspartate (R01993, EC 3.5.2.3). Catalysed by dihydroorotase: K663_10190, K663_11840.
(4) (S)-Dihydroorotate <=> Orotate. (S)-Dihydroorotate + Quinone <=> Orotate + Hydroquinone (R01868, EC 1.3.5.2). Catalysed by dihydroorotate dehydrogenase: K663_15600.
(5) Orotate + 5-Phospho-alpha-D-ribose 1-diphosphate <=> Orotidine 5'-phosphate. Orotidine 5'-phosphate + Diphosphate <=> Orotate + 5-Phospho-alpha-D-ribose 1-diphosphate (R01870, EC 2.4.2.10). Catalysed by orotate phosphoribosyltransferase: pyrE (K663_01750).
(6) Orotidine 5'-phosphate => UMP. Orotidine 5'-phosphate <=> UMP + CO2 (R00965, EC 4.1.1.23). Catalysed by orotidine-5'-phosphate decarboxylase: K663_11075.

## Further reactions
Uracil => (Z)-3-Ureidoacrylate peracid. Uracil + Reduced FMN + Oxygen <=> (Z)-3-Ureidoacrylate peracid + FMN (R09936, EC 1.14.99.46). Catalysed by flavin reductase: K663_16000.
UMP => Uridine. UMP + H2O <=> Uridine + Orthophosphate (R00963, EC 3.1.3.5). Catalysed by 5'/3'-nucleotidase: surE (K663_11135).
dUMP => dUDP. ATP + dUMP <=> ADP + dUDP (R02098, EC 2.7.4.9). Catalysed by dTMP kinase: K663_07585.
dUMP => Deoxyuridine. dUMP + H2O <=> Deoxyuridine + Orthophosphate (R02102, EC 3.1.3.5). Catalysed by 5'/3'-nucleotidase: surE.
Deoxyuridine <=> Uracil. Deoxyuridine + Orthophosphate <=> Uracil + 2-Deoxy-D-ribose 1-phosphate (R02484, EC 2.4.2.4). Catalysed by thymidine phosphorylase: K663_05075, K663_08720.
dTMP => Thymidine. dTMP + H2O <=> Thymidine + Orthophosphate (R01569, EC 3.1.3.5). Catalysed by 5'/3'-nucleotidase: surE.
Thymidine <=> Thymine + 2-Deoxy-D-ribose 1-phosphate. Thymidine + Orthophosphate <=> Thymine + 2-Deoxy-D-ribose 1-phosphate (R01570, EC 2.4.2.4). Catalysed by thymidine phosphorylase: K663_05075, K663_08720.
dTTP => dTMP. dTTP + H2O <=> dTMP + Diphosphate (R11323, EC 3.6.1.9, 3.6.1.-). Catalysed by nucleoside triphosphate diphosphatase: K663_07550; nucleoside triphosphate pyrophosphatase: K663_00010, K663_00870.
UTP => UMP. UTP + H2O <=> UMP + Diphosphate (R00662, EC 3.6.1.9, 3.6.1.-). Catalysed by nucleoside triphosphate diphosphatase: K663_07550; nucleoside triphosphate pyrophosphatase: K663_00010, K663_00870.
CTP => CMP. CTP + H2O <=> CMP + Diphosphate (R00515, EC 3.6.1.9, 3.6.1.-). Catalysed by nucleoside triphosphate diphosphatase: K663_07550; nucleoside triphosphate pyrophosphatase: K663_00010, K663_00870.
CMP => Cytidine. CMP + H2O <=> Cytidine + Orthophosphate (R00511, EC 3.1.3.5). Catalysed by 5'/3'-nucleotidase: surE.
CMP <=> CDP. ATP + CMP <=> ADP + CDP (R00512, EC 2.7.4.25). Catalysed by CMP/dCMP kinase: cmk (K663_07280).
dCMP => Deoxycytidine. dCMP + H2O <=> Deoxycytidine + Orthophosphate (R01664, EC 3.1.3.5). Catalysed by 5'/3'-nucleotidase: surE.
dCMP <=> dCDP. ATP + dCMP <=> ADP + dCDP (R01665, EC 2.7.4.25). Catalysed by CMP/dCMP kinase: cmk.
2'-Deoxy-5-hydroxymethylcytidine-5'-diphosphate => 2'-Deoxy-5-hydroxymethylcytidine-5'-triphosphate. 2'-Deoxy-5-hydroxymethylcytidine-5'-diphosphate + ATP <=> 2'-Deoxy-5-hydroxymethylcytidine-5'-triphosphate + ADP (R00139, EC 2.7.4.6). Catalysed by nucleoside-diphosphate kinase: K663_04250.
Deoxycytidine => Deoxyuridine. Deoxycytidine + H2O <=> Deoxyuridine + Ammonia (R02485, EC 3.5.4.5). Catalysed by cytidine deaminase: K663_06625.
dCTP => dUTP. dCTP + H2O <=> dUTP + Ammonia (R02325, EC 3.5.4.13). Catalysed by dCTP deaminase: dcd (K663_06620).
Cytidine => Uridine. Cytidine + H2O <=> Uridine + Ammonia (R01878, EC 3.5.4.5). Catalysed by cytidine deaminase: K663_06625.
3'-UMP => Uridine. 3'-UMP + H2O <=> Uridine + Orthophosphate (R01877, EC 3.1.3.6). Catalysed by 5'/3'-nucleotidase: surE.
3'-CMP => Cytidine. 3'-CMP + H2O <=> Cytidine + Orthophosphate (R02370, EC 3.1.3.6). Catalysed by 5'/3'-nucleotidase: surE.

## Modules complete in this genome
Pyrimidine ribonucleotide biosynthesis, UMP => UDP/UTP,CDP/CTP (M00052)
Deoxyribonucleotide biosynthesis, ADP/GDP/CDP/UDP => dATP/dGTP/dCTP/dUTP (M00053)
Pyrimidine deoxyribonucleotide biosynthesis, UDP => dTTP (M00938)
